Amino Acid Metabolism in an organism or community that the file does not name
Subsystem of CS_bin_19_pep (JianfengLiu1/Biohydrogen_GEMs_iMeta), a genome-scale metabolic model of an organism or community that the file does not name. It holds 7 reactions.
The model file names no subsystems; reactions are grouped by the subsystem or pathway that their identifiers have in BiGG, VMH, KEGG or MetaCyc, so a group may be only a fragment of its pathway.

1. Aspartate-semialdehyde dehydrogenase
   4-Phospho-L-aspartate + NADPH + H+ ⇌ L-Aspartate 4-semialdehyde + NADP+ + Phosphate  (cytosol)

2. Isobutyryl phosphotransacetylase
   Isobutyryl-CoA + Phosphate → CoA + Isobutyryl phosphate  (cytosol)

3. Isobutyryl p acyl kinase
   ADP + Isobutyryl phosphate → 2 methylpropanoic acid + ATP  (cytosol)

4. 2 methylpropanoic acid transport H symport
   2 methylpropanoic acid [cytosol] + H+ [cytosol] ⇌ 2 methylpropanoic acid [extracellular space] + H+ [extracellular space]

5. PUTA3, EC 1.2.1.88, 1.5.1.12
   L-Glutamate 5-semialdehyde + H2O + NAD+ → L-Glutamate + 2 H+ + NADH  (cytosol)

6. Ornithine transacetylase, EC 2.3.1.35
   N2-Acetyl-L-ornithine + L-Glutamate ⇌ N-Acetyl-L-glutamate + Ornithine  (cytosol)

7. Phosphoserine:homoserine phosphotransferase
   L-Homoserine + O-Phospho-L-serine → O-Phospho-L-homoserine + L-Serine  (cytosol)